Path2Models BMID000000142679: Polyketide sugar unit biosynthesis
Organism: Desulfomonile tiedjei (strain ATCC 49306 / DSM 6799 / DCB-1)
4 reactions and 5 genes.
The model assigns no subsystems; reactions are grouped by the KEGG pathway of their KEGG reaction, so a group may be only a fragment of its pathway. Arrows are two-way because the pipeline did not curate directions.

- H(+) + dTDP-4-dehydro-6-deoxy-L-mannose(2-) + NADPH <-> NADP(+) + dTDP-6-deoxy-beta-L-mannose in the intracellular. dTDP-6-deoxy-L-talose:NADP+ 4-oxidoreductase (EC 1.1.1.133, 1.1.1.134), encoded by Desti_0546. KEGG R02776, R02777.
- dTDP-4-dehydro-6-deoxy-L-mannose(2-) <-> dTDP-4-dehydro-6-deoxy-alpha-D-glucose in the intracellular. dTDP-4-dehydro-6-deoxy-D-glucose 3,5-epimerase (EC 5.1.3.13), encoded by Desti_0472. KEGG R06514.
- H2O + dTDP-4-dehydro-6-deoxy-alpha-D-glucose <-> dTDP-alpha-D-glucose in the intracellular. dTDPglucose 4,6-hydro-lyase (EC 4.2.1.46), encoded by Desti_0473 or Desti_3648. KEGG R06513.
- H(+) + diphosphate(3-) + dTDP-alpha-D-glucose <-> H(+) + dTTP(3-) + alpha-D-glucose 1-phosphate(2-) in the intracellular. dTTP:alpha-D-glucose-1-phosphate thymidylyltransferase (EC 2.7.7.24, 2.7.7.33), encoded by Desti_0471. KEGG R02328.